Pyrimidine synthesis in Mycobacterium abscessus 3A 0731
Subsystem of AGORA2 Mycobacterium abscessus 3A 0731, a genome-scale metabolic model of Mycobacterium abscessus 3A 0731, version 2.01. It holds 9 reactions and 13 genes.
Reactions are grouped by the subsystem they have in other AGORA2 strains.

reaction | equation | compartment | EC | gene rule | PMID
Carbamoyl-Phosphate Synthase (Glutamine-Hydrolysing) | 2 ATP + L-glutamine + Water + Bicarbonate -> 2 ADP + Carbamoyl phosphate + L-glutamate + 2 proton + hydrogenphosphate | cytoplasm | 6.3.5.5 | 1001718.3.3011_1.peg or 1001718.3.3012_4.peg | -
aspartate carbamoyltransferase | L-aspartate + Carbamoyl phosphate -> N-Carbamoyl-L-aspartate + proton + hydrogenphosphate | cytoplasm | 2.1.3.2 | 1001718.3.3015_5.peg | -
Dihydroorotase | (S)-dihydroorotate + Water <-> N-Carbamoyl-L-aspartate + proton | cytoplasm | 3.5.2.3 | 1001718.3.3014_6.peg | -
CTP Synthase (Glutamine) | ATP + L-glutamine + Water + UTP -> ADP + CTP + L-glutamate + 2 proton + hydrogenphosphate | cytoplasm | 6.3.4.2 | 1001718.3.2308_19.peg | -
dihydoorotic acid dehydrogenase (quinone8) | (S)-dihydroorotate + Ubiquinone-8 -> Orotate + Ubiquinol-8 | cytoplasm | 1.3.5.2 | 1001718.3.2044_7.peg | -
Orotidine-5-phosphate pyrophosphate phosphoribosyltransferase | Orotate + 5-Phospho-alpha-D-ribose 1-diphosphate -> Orotidine 5-phosphate + Diphosphate | cytoplasm | 2.4.2.10 | 1001718.3.4601_13.peg | -
Orotidine-5-Phosphate Decarboxylase | proton + Orotidine 5-phosphate -> Carbon dioxide + UMP | cytoplasm | 4.1.1.23 | 1001718.3.3010_14.peg | -
dihydroorotic acid (menaquinone-8) | (S)-dihydroorotate + Menaquinone 8 -> Menaquinol 8 + Orotate | cytoplasm | 1.3.5.2 | 1001718.3.2044_7.peg | -
yUMP synthetase | alpha-D-Ribose 5-phosphate + uracil <-> Water + Pseudouridine 5-phosphate | cytoplasm | 4.2.1.70 | (HJ74_RS09905 and HJ74_RS06695) or unknown genes and HJ74_RS12145 and HJ74_RS14840 and unknown gene and HJ74_RS07255) | -